Retinol metabolism in Weissella koreensis (strain KACC 15510)
Subsystem of Path2Models BMID000000140539, a genome-scale metabolic model of Weissella koreensis (strain KACC 15510). It holds 2 reactions and 3 genes.
The model assigns no subsystems; reactions are grouped by the KEGG pathway of their KEGG reaction, so a group may be only a fragment of its pathway. Arrows are two-way because the pipeline did not curate directions.

1. retinol:NAD+ oxidoreductase (MNXR4592_i), EC 1.1.1.1, 1.1.1.105
   H(+) + NADH(2-) + retinal <=> all-trans-retinol + NAD(+)  (intracellular)
   Genes: adhP or WKK_RS04480 or WKK_RS04505

2. retinol: NADP+ oxidoreductase (MNXR4593_i), EC 1.1.1.-, 1.1.1.105, 1.1.1.300
   H(+) + retinal + NADPH <=> all-trans-retinol + NADP(+)  (intracellular)
   Genes: adhP or WKK_RS04480 or WKK_RS04505

Genes: adhP, WKK_RS04480, WKK_RS04505